Pathway: Biosynthesis of secondary metabolites - Hoyosella subflava (part 3 of 3)
KEGG pathway asd01110
Organism: Hoyosella subflava (Prokaryotes > Bacteria > Actinomycetota > Hoyosella)
Projected from a reference pathway through KEGG orthologs, so not all of it need apply to this organism.

[Further reactions]
* sn-Glycerol 3-phosphate <=> Glycerone phosphate. sn-Glycerol 3-phosphate + NAD+ <=> Glycerone phosphate + NADH + H+ (R00842, EC 1.1.1.94). Catalysed by glycerol-3-phosphate dehydrogenase (NAD(P)+): gpsA (AS9A_3179).
* sn-Glycerol 3-phosphate <=> Glycerone phosphate. sn-Glycerol 3-phosphate + NADP+ <=> Glycerone phosphate + NADPH + H+ (R00844, EC 1.1.1.94). Catalysed by glycerol-3-phosphate dehydrogenase (NAD(P)+): gpsA.
* sn-Glycerol 3-phosphate <=> Glycerone phosphate. sn-Glycerol 3-phosphate + FAD <=> Glycerone phosphate + FADH2 (R00848, EC 1.1.5.3). Catalysed by glycerol-3-phosphate dehydrogenase: AS9A_1596, glpD (AS9A_3844), AS9A_4356.
* sn-Glycerol 3-phosphate <=> 1-Acyl-sn-glycerol 3-phosphate. sn-Glycerol 3-phosphate + Acyl-CoA <=> 1-Acyl-sn-glycerol 3-phosphate + CoA (R00851, EC 2.3.1.15). Catalysed by glycerol-3-phosphate O-acyltransferase: plsB (AS9A_4065).
* D-Ribulose 5-phosphate <=> D-Xylulose 5-phosphate (R01529, EC 5.1.3.1). Catalysed by ribulose-phosphate 3-epimerase: AS9A_1878.
* 2-Polyprenyl-6-methoxy-1,4-benzoquinone <=> 2-Polyprenyl-3-methyl-6-methoxy-1,4-benzoquinone. 2-Polyprenyl-6-methoxy-1,4-benzoquinone + S-Adenosyl-L-methionine <=> 2-Polyprenyl-3-methyl-6-methoxy-1,4-benzoquinone + S-Adenosyl-L-homocysteine (R08774). Catalysed by demethylmenaquinone methyltransferase / 2-methoxy-6-polyprenyl-1,4-benzoquinol methylase: ubiE.
* D-Fructose 6-phosphate <=> D-Fructose 1,6-bisphosphate. ATP + D-Fructose 6-phosphate <=> ADP + D-Fructose 1,6-bisphosphate (R00756, EC 2.7.1.11). Catalysed by 6-phosphofructokinase 2: AS9A_2575; ATP-dependent phosphofructokinase / diphosphate-dependent phosphofructokinase: pfkA (AS9A_3202).
* D-Fructose 1,6-bisphosphate <=> Glycerone phosphate + D-Glyceraldehyde 3-phosphate (R01068, EC 4.1.2.13). Catalysed by fructose-bisphosphate aldolase, class II: AS9A_4059.
* D-Glyceraldehyde 3-phosphate <=> Glycerone phosphate (R01015, EC 5.3.1.1). Catalysed by triosephosphate isomerase (TIM): tpiA (AS9A_1890).
* D-Glyceraldehyde 3-phosphate <=> 3-Phospho-D-glyceroyl phosphate. D-Glyceraldehyde 3-phosphate + Orthophosphate + NAD+ <=> 3-Phospho-D-glyceroyl phosphate + NADH + H+ (R01061, EC 1.2.1.12). Catalysed by glyceraldehyde 3-phosphate dehydrogenase (phosphorylating): gap2 (AS9A_1888), AS9A_2472.
* D-Glyceraldehyde 3-phosphate + D-Fructose 6-phosphate <=> D-Erythrose 4-phosphate + D-Xylulose 5-phosphate. D-Fructose 6-phosphate + D-Glyceraldehyde 3-phosphate <=> D-Erythrose 4-phosphate + D-Xylulose 5-phosphate (R01067, EC 2.2.1.1). Catalysed by transketolase: AS9A_1895, AS9A_3241, AS9A_3432.
* D-Glyceraldehyde 3-phosphate + Sedoheptulose 7-phosphate <=> D-Xylulose 5-phosphate + D-Ribose 5-phosphate. Sedoheptulose 7-phosphate + D-Glyceraldehyde 3-phosphate <=> D-Ribose 5-phosphate + D-Xylulose 5-phosphate (R01641, EC 2.2.1.1). Catalysed by transketolase: AS9A_1895, AS9A_3241, AS9A_3432.
* D-Ribose 5-phosphate <=> 5-Phospho-alpha-D-ribose 1-diphosphate. ATP + D-Ribose 5-phosphate <=> AMP + 5-Phospho-alpha-D-ribose 1-diphosphate (R01049, EC 2.7.6.1). Catalysed by ribose-phosphate pyrophosphokinase: AS9A_3485.
* D-Ribose 5-phosphate <=> D-Ribulose 5-phosphate (R01056, EC 5.3.1.6). Catalysed by ribose 5-phosphate isomerase B: AS9A_1081.
* D-Glyceraldehyde 3-phosphate + Sedoheptulose 7-phosphate <=> D-Erythrose 4-phosphate + D-Fructose 6-phosphate. Sedoheptulose 7-phosphate + D-Glyceraldehyde 3-phosphate <=> D-Erythrose 4-phosphate + D-Fructose 6-phosphate (R08575, EC 2.2.1.2). Catalysed by transaldolase: AS9A_1894, AS9A_3433.
* D-Fructose 6-phosphate <=> D-Fructose 1,6-bisphosphate. D-Fructose 1,6-bisphosphate + H2O <=> D-Fructose 6-phosphate + Orthophosphate (R00762, EC 3.1.3.11). Catalysed by fructose-1,6-bisphosphatase II: glpX (AS9A_3403).
* D-Fructose 6-phosphate <=> D-Fructose 1,6-bisphosphate. Diphosphate + D-Fructose 6-phosphate <=> Orthophosphate + D-Fructose 1,6-bisphosphate (R00764, EC 2.7.1.90). Catalysed by ATP-dependent phosphofructokinase / diphosphate-dependent phosphofructokinase: pfkA.
* 2-Oxoadipate <=> Glutaryl-CoA. 2-Oxoadipate + CoA + NAD+ <=> Glutaryl-CoA + CO2 + NADH + H+ (R01933, EC 1.2.1.-). Catalysed by dihydrolipoyl dehydrogenase: dldH1, dldH2.
* Glutaryl-CoA <=> Crotonoyl-CoA. Glutaryl-CoA + Electron-transferring flavoprotein <=> Crotonoyl-CoA + Reduced electron-transferring flavoprotein + CO2 (R02488, EC 1.3.8.6). Catalysed by glutaryl-CoA dehydrogenase: AS9A_2742, gcdH (AS9A_3438).
* Indole <=> L-Tryptophan. L-Serine + Indole <=> L-Tryptophan + H2O (R00674, EC 4.2.1.20). Catalysed by tryptophan synthase alpha chain: trpA; tryptophan synthase beta chain: AS9A_1456.
* Urea <=> Urea-1-carboxylate. ATP + Urea + HCO3- <=> ADP + Orthophosphate + Urea-1-carboxylate (R00774, EC 6.3.4.6). Catalysed by urea/guanidine carboxylase: AS9A_1077.
* Urea-1-carboxylate <=> CO2. Urea-1-carboxylate + H2O <=> 2 CO2 + 2 Ammonia (R00005, EC 3.5.1.54). Catalysed by allophanate hydrolase: AS9A_0596.
* Agmatine <=> N-Carbamoylputrescine. Agmatine + H2O <=> N-Carbamoylputrescine + Ammonia (R01416, EC 3.5.3.12). Catalysed by agmatine deiminase: AS9A_1344.
* Propanoyl-CoA <=> (S)-Methylmalonyl-CoA. ATP + Propanoyl-CoA + HCO3- <=> ADP + Orthophosphate + (S)-Methylmalonyl-CoA (R01859, EC 6.4.1.3). Catalysed by acetyl-CoA/propionyl-CoA/long-chain acyl-CoA carboxylase, biotin carboxylase, biotin carboxyl carrier protein: AS9A_3838; acetyl-CoA/propionyl-CoA carboxylase carboxyl transferase subunit: AS9A_1222; propionyl-CoA/long-chain acyl-CoA carboxylase carboxyl transferase subunit: AS9A_3832.
* Prephenate <=> 3-(4-Hydroxyphenyl)pyruvate. Prephenate + NAD+ <=> 3-(4-Hydroxyphenyl)pyruvate + CO2 + NADH + H+ (R01728, EC 1.3.1.12). Catalysed by prephenate dehydrogenase: AS9A_0194.
* Isocitrate <=> Oxalosuccinate. Isocitrate + NADP+ <=> Oxalosuccinate + NADPH + H+ (R01899, EC 1.1.1.42). Catalysed by isocitrate dehydrogenase: AS9A_3985, AS9A_4460.
* Oxalosuccinate <=> 2-Oxoglutarate. Oxalosuccinate <=> 2-Oxoglutarate + CO2 (R00268, EC 1.1.1.42). Catalysed by isocitrate dehydrogenase: AS9A_3985, AS9A_4460.
* (S)-Malate <=> Oxaloacetate. (S)-Malate + Quinone <=> Oxaloacetate + Hydroquinone (R00361, EC 1.1.5.4). Catalysed by malate dehydrogenase (quinone): AS9A_1608.
* (S)-Malate <=> Fumarate. (S)-Malate <=> Fumarate + H2O (R01082, EC 4.2.1.2). Catalysed by fumarate hydratase, class II: fumC (AS9A_3404).
* D-Glucose 1-phosphate <=> alpha-D-Glucose 6-phosphate (R00959, EC 5.4.2.2). Catalysed by phosphoglucomutase: pgmA (AS9A_1339).
* alpha-D-Glucose 6-phosphate <=> beta-D-Glucose 6-phosphate (R02739, EC 5.3.1.9). Catalysed by glucose-6-phosphate isomerase: AS9A_3588.
* beta-D-Glucose 6-phosphate <=> D-Glucono-1,5-lactone 6-phosphate. beta-D-Glucose 6-phosphate + NADP+ <=> D-Glucono-1,5-lactone 6-phosphate + NADPH + H+ (R02736, EC 1.1.1.363, 1.1.1.49). Catalysed by glucose-6-phosphate 1-dehydrogenase: AS9A_2345, AS9A_3688.
* D-Glucono-1,5-lactone 6-phosphate <=> 6-Phospho-D-gluconate. D-Glucono-1,5-lactone 6-phosphate + H2O <=> 6-Phospho-D-gluconate (R02035, EC 3.1.1.31). Catalysed by 6-phosphogluconolactonase: devB (AS9A_1893).
* 6-Phospho-D-gluconate <=> D-Ribulose 5-phosphate. 6-Phospho-D-gluconate + NADP+ <=> D-Ribulose 5-phosphate + CO2 + NADPH + H+ (R01528, EC 1.1.1.44). Catalysed by 6-phosphogluconate dehydrogenase: AS9A_3126.
* 6-Phospho-D-gluconate <=> D-Ribulose 5-phosphate. 6-Phospho-D-gluconate + NAD+ <=> D-Ribulose 5-phosphate + CO2 + NADH + H+ (R10221, EC 1.1.1.343). Catalysed by 6-phosphogluconate dehydrogenase: AS9A_3126.
* beta-D-Glucose 6-phosphate <=> D-Glucono-1,5-lactone 6-phosphate. beta-D-Glucose 6-phosphate + NAD+ <=> D-Glucono-1,5-lactone 6-phosphate + NADH + H+ (R10907, EC 1.1.1.363). Catalysed by glucose-6-phosphate 1-dehydrogenase: AS9A_2345, AS9A_3688.
* alpha-D-Glucose 6-phosphate <=> beta-D-Fructose 6-phosphate (R02740, EC 5.3.1.9). Catalysed by glucose-6-phosphate isomerase: AS9A_3588.
* alpha-D-Glucose 6-phosphate <=> D-Fructose 6-phosphate (R13199, EC 5.3.1.9). Catalysed by glucose-6-phosphate isomerase: AS9A_3588.
* D-Glucose 1-phosphate <=> D-Glucose 6-phosphate (R08639, EC 5.4.2.2). Catalysed by phosphoglucomutase: pgmA.
* D-Glucose 6-phosphate <=> D-Glucose. ATP + D-Glucose <=> ADP + D-Glucose 6-phosphate (R00299, EC 2.7.1.2). Catalysed by glucokinase: AS9A_3690; glucokinase: AS9A_1297.
* D-Gluconic acid <=> 6-Phospho-D-gluconate. ATP + D-Gluconic acid <=> ADP + 6-Phospho-D-gluconate (R01737, EC 2.7.1.12). Catalysed by gluconokinase: AS9A_3492.
* D-Glucose 6-phosphate <=> D-Fructose 6-phosphate (R00771, EC 5.3.1.9). Catalysed by glucose-6-phosphate isomerase: AS9A_3588.
* D-Glucose 6-phosphate <=> 1D-myo-Inositol 3-phosphate (R07324, EC 5.5.1.4). Catalysed by myo-inositol-1-phosphate synthase: AS9A_4547.
* 1D-myo-Inositol 3-phosphate <=> myo-Inositol. 1D-myo-Inositol 3-phosphate + H2O <=> myo-Inositol + Orthophosphate (R01187, EC 3.1.3.25). Catalysed by myo-inositol-1(or 4)-monophosphatase: AS9A_1445, suhB (AS9A_1766).
* myo-Inositol <=> 2,4,6/3,5-Pentahydroxycyclohexanone. myo-Inositol + NAD+ <=> 2,4,6/3,5-Pentahydroxycyclohexanone + NADH + H+ (R01183, EC 1.1.1.18). Catalysed by myo-inositol 2-dehydrogenase / D-chiro-inositol 1-dehydrogenase: AS9A_2429, AS9A_3971.
* Starch <=> D-Glucose 1-phosphate. Starch + Orthophosphate <=> Amylose + D-Glucose 1-phosphate (R02111, EC 2.4.1.1). Catalysed by glycogen phosphorylase: glgP (AS9A_1340).
* Starch <=> Maltose + Dextrin. Starch <=> Dextrin + Maltose (R02112, EC 3.2.1.1). Catalysed by maltose alpha-D-glucosyltransferase / alpha-amylase: AS9A_3701.
* Maltodextrin <=> Maltose. Maltodextrin + H2O <=> Maltose (R11262, EC 3.2.1.1). Catalysed by maltose alpha-D-glucosyltransferase / alpha-amylase: AS9A_3701.
* alpha,alpha-Trehalose <=> D-Glucose. alpha,alpha-Trehalose + H2O <=> 2 D-Glucose (R00010, EC 3.2.1.28). Catalysed by alpha,alpha-trehalase: AS9A_1180.
* L-Homoserine <=> O-Succinyl-L-homoserine. Succinyl-CoA + L-Homoserine <=> CoA + O-Succinyl-L-homoserine (R01777, EC 2.3.1.46). Catalysed by homoserine O-acetyltransferase/O-succinyltransferase: metX (AS9A_3987).
* O-Succinyl-L-homoserine <=> Succinate + L-Cystathionine. O-Succinyl-L-homoserine + L-Cysteine <=> L-Cystathionine + Succinate (R03260, EC 2.5.1.48). Catalysed by cystathionine gamma-synthase: metB (AS9A_3425).
* Succinate <=> Succinyl-CoA. ATP + Succinate + CoA <=> ADP + Orthophosphate + Succinyl-CoA (R00405, EC 6.2.1.5). Catalysed by succinyl-CoA synthetase alpha subunit: AS9A_3582; succinyl-CoA synthetase beta subunit: sucC (AS9A_3583).
* Succinate <=> Fumarate. Quinone + Succinate <=> Hydroquinone + Fumarate (R02164, EC 1.3.5.1). Catalysed by succinate dehydrogenase flavoprotein subunit: sdhA (AS9A_3919); succinate dehydrogenase iron-sulfur subunit: sdhB (AS9A_3920); succinate dehydrogenase cytochrome b subunit: sdhC (AS9A_3917); succinate dehydrogenase membrane anchor subunit: sdhD (AS9A_3918); succinate dehydrogenase flavoprotein subunit: frdA (AS9A_2960); succinate dehydrogenase iron-sulfur subunit: frdBC (AS9A_2959); succinate dehydrogenase subunit C: AS9A_2958; succinate dehydrogenase subunit D: frdD (AS9A_2957).
* L-Threonine <=> 2-Oxobutanoate. L-Threonine <=> 2-Oxobutanoate + Ammonia (R00996, EC 4.3.1.19). Catalysed by threonine dehydratase: ilvA.
* beta-Citronellol <=> (R)-(+)-Citronellal. beta-Citronellol + NAD+ <=> (R)-(+)-Citronellal + NADH + H+ (R10125, EC 1.1.1.-). Catalysed by citronellol/citronellal dehydrogenase: AS9A_2268, AS9A_3075, AS9A_4454.
* Fe-coproporphyrin III <=> Coproporphyrin III. Fe-coproporphyrin III + 2 H+ <=> Coproporphyrin III + Fe2+ (R11329, EC 4.99.1.9). Catalysed by protoporphyrin/coproporphyrin ferrochelatase: hemH.
* Aminofructose 6-phosphate <=> Iminoerythrose 4-phosphate. Aminofructose 6-phosphate + D-Ribose 5-phosphate <=> Iminoerythrose 4-phosphate + Sedoheptulose 7-phosphate (R06590, EC 2.2.1.1). Catalysed by transketolase: AS9A_1895, AS9A_3241, AS9A_3432.
* AMP <=> ADP. ATP + AMP <=> 2 ADP (R00127, EC 2.7.4.3). Catalysed by adenylate kinase: AS9A_0492.
* IMP <=> 1-(5'-Phosphoribosyl)-5-formamido-4-imidazolecarboxamide. IMP + H2O <=> 1-(5'-Phosphoribosyl)-5-formamido-4-imidazolecarboxamide (R01127, EC 3.5.4.10). Catalysed by phosphoribosylaminoimidazolecarboxamide formyltransferase / IMP cyclohydrolase: purH (AS9A_3579).
* IMP <=> Xanthosine 5'-phosphate. IMP + NAD+ + H2O <=> Xanthosine 5'-phosphate + NADH + H+ (R01130, EC 1.1.1.205). Catalysed by IMP dehydrogenase: guaB3 (AS9A_4030), guaB (AS9A_4031).
* Xanthosine 5'-phosphate <=> Xanthine. Xanthosine 5'-phosphate + Diphosphate <=> Xanthine + 5-Phospho-alpha-D-ribose 1-diphosphate (R02142, EC 2.4.2.8). Catalysed by hypoxanthine phosphoribosyltransferase: AS9A_0310.
* Xanthosine 5'-phosphate <=> Xanthosine. Xanthosine 5'-phosphate + H2O <=> Xanthosine + Orthophosphate (R02719, EC 3.1.3.5). Catalysed by 5'-nucleotidase: AS9A_0176; 5'-nucleotidase: AS9A_4354.
* Xanthosine <=> Xanthine. Xanthosine + H2O <=> Xanthine + D-Ribose (R02143, EC 3.2.2.1). Catalysed by purine nucleosidase: iunH (AS9A_1939).
* Xanthosine <=> Xanthine. Xanthosine + Orthophosphate <=> Xanthine + alpha-D-Ribose 1-phosphate (R02297, EC 2.4.2.1). Catalysed by purine-nucleoside phosphorylase: AS9A_3861.
* Sulfate <=> Adenylyl sulfate. ATP + Sulfate <=> Diphosphate + Adenylyl sulfate (R00529, EC 2.7.7.4). Catalysed by sulfate adenylyltransferase subunit 1: cysN (AS9A_1187); sulfate adenylyltransferase subunit 2: cysD (AS9A_1188).
* L-Asparagine <=> L-Aspartate. ATP + L-Aspartate + L-Glutamine + H2O <=> AMP + Diphosphate + L-Asparagine + L-Glutamate (R00578, EC 6.3.5.4). Catalysed by asparagine synthase (glutamine-hydrolysing): AS9A_1273.
* (S)-Lactate <=> Pyruvate. (S)-Lactate + NAD+ <=> Pyruvate + NADH + H+ (R00703, EC 1.1.1.27). Catalysed by L-lactate dehydrogenase: AS9A_4522.
* Ethanol <=> Acetaldehyde. Ethanol + NAD+ <=> Acetaldehyde + NADH + H+ (R00754, EC 1.1.1.1). Catalysed by alcohol dehydrogenase, propanol-preferring: AS9A_2114, AS9A_3652.
* 5-Phosphoribosylamine <=> 5-Phospho-alpha-D-ribose 1-diphosphate. 5-Phosphoribosylamine + Diphosphate + L-Glutamate <=> L-Glutamine + 5-Phospho-alpha-D-ribose 1-diphosphate + H2O (R01072, EC 2.4.2.14). Catalysed by amidophosphoribosyltransferase: purF (AS9A_0698).
* L-Leucine <=> 4-Methyl-2-oxopentanoate. L-Leucine + 2-Oxoglutarate <=> 4-Methyl-2-oxopentanoate + L-Glutamate (R01090, EC 2.6.1.42). Catalysed by branched-chain amino acid aminotransferase: AS9A_1266.
* Butanoyl-CoA <=> Crotonoyl-CoA. Butanoyl-CoA + FAD <=> FADH2 + Crotonoyl-CoA (R01175, EC 1.3.3.6, 1.3.8.7). Catalysed by acyl-CoA oxidase: AS9A_0357; acyl-CoA dehydrogenase: AS9A_0262, AS9A_0439, AS9A_0761, AS9A_1680, AS9A_2951, AS9A_3047, AS9A_3730, AS9A_4405.
* alpha-D-Glucose <=> beta-D-Glucose (R01602, EC 5.1.3.3). Catalysed by aldose 1-epimerase: AS9A_2230.
* beta-D-Glucose <=> beta-D-Glucose 6-phosphate. ATP + beta-D-Glucose <=> ADP + beta-D-Glucose 6-phosphate (R01600, EC 2.7.1.2). Catalysed by glucokinase: AS9A_3690; glucokinase: AS9A_1297.
* beta-D-Glucose <=> beta-D-Glucose 6-phosphate. Polyphosphate + beta-D-Glucose <=> Polyphosphate + beta-D-Glucose 6-phosphate (R02187, EC 2.7.1.63). Catalysed by polyphosphate glucokinase: AS9A_1765.
* Apo-[acyl-carrier protein] <=> Acyl-carrier protein. CoA + Apo-[acyl-carrier protein] <=> Adenosine 3',5'-bisphosphate + Acyl-carrier protein (R01625, EC 2.7.8.7). Catalysed by holo-[acyl-carrier protein] synthase: acpS (AS9A_3619); enterobactin synthetase component D / holo-[acyl-carrier protein] synthase: AS9A_1630.
* alpha-D-Glucose <=> alpha-D-Glucose 6-phosphate. ATP + alpha-D-Glucose <=> ADP + alpha-D-Glucose 6-phosphate (R01786, EC 2.7.1.2). Catalysed by glucokinase: AS9A_3690; glucokinase: AS9A_1297.
* (S)-3-Hydroxybutanoyl-CoA <=> Acetoacetyl-CoA. (S)-3-Hydroxybutanoyl-CoA + NAD+ <=> Acetoacetyl-CoA + NADH + H+ (R01975, EC 1.1.1.35). Catalysed by 3-hydroxyacyl-CoA dehydrogenase / enoyl-CoA hydratase / 3-hydroxybutyryl-CoA epimerase: fadB (AS9A_0799), fadB2 (AS9A_2650).
* alpha-D-Glucose <=> alpha-D-Glucose 6-phosphate. Polyphosphate + alpha-D-Glucose <=> Polyphosphate + alpha-D-Glucose 6-phosphate (R02189, EC 2.7.1.63). Catalysed by polyphosphate glucokinase: AS9A_1765.
* N-Acetylornithine <=> N-Acetyl-L-glutamate 5-semialdehyde. N-Acetylornithine + 2-Oxoglutarate <=> N-Acetyl-L-glutamate 5-semialdehyde + L-Glutamate (R02283, EC 2.6.1.11). Catalysed by acetylornithine/N-succinyldiaminopimelate aminotransferase: argD (AS9A_1509).
* Prunasin <=> Mandelonitrile. Prunasin + H2O <=> Mandelonitrile + D-Glucose (R02558, EC 3.2.1.21). Catalysed by beta-glucosidase: AS9A_1424.
* Long-chain acyl-CoA <=> Long-chain alcohol. Long-chain acyl-CoA + 2 NADPH + 2 H+ <=> Long-chain alcohol + 2 NADP+ + CoA (R10104, EC 1.2.1.84). Catalysed by alcohol-forming fatty acyl-CoA reductase: AS9A_4488.
* Long-chain alcohol <=> Wax ester. Long-chain acyl-CoA + Long-chain alcohol <=> CoA + Wax ester (R13459, EC 2.3.1.75). Catalysed by wax synthase / diacylglycerol O-acyltransferase: AS9A_0241, AS9A_0458, AS9A_0787, AS9A_0903, AS9A_1100, atfA2, AS9A_2228, AS9A_2262, AS9A_2342, AS9A_2381, AS9A_2689, AS9A_2726, AS9A_2921, AS9A_2950, AS9A_3785, AS9A_4174.
* (R,R)-Butane-2,3-diol <=> (R)-Acetoin. (R,R)-Butane-2,3-diol + NAD+ <=> (R)-Acetoin + NADH + H+ (R02946, EC 1.1.1.4). Catalysed by (R,R)-butanediol dehydrogenase / meso-butanediol dehydrogenase / diacetyl reductase: AS9A_4240; meso-butanediol dehydrogenase / (S,S)-butanediol dehydrogenase / diacetyl reductase: AS9A_4226.
* Prunasin <=> Amygdalin. Prunasin + D-Glucose <=> Amygdalin + H2O (R02985, EC 3.2.1.21). Catalysed by beta-glucosidase: AS9A_1424.
* (S)-3-Hydroxybutanoyl-CoA <=> Crotonoyl-CoA. (S)-3-Hydroxybutanoyl-CoA <=> Crotonoyl-CoA + H2O (R03026, EC 4.2.1.17). Catalysed by enoyl-CoA hydratase: AS9A_2603, AS9A_3231; 3-hydroxyacyl-CoA dehydrogenase / enoyl-CoA hydratase / 3-hydroxybutyryl-CoA epimerase: fadB, fadB2.
* (S)-2-Methylbutanoyl-CoA <=> 2-Methylbut-2-enoyl-CoA. (S)-2-Methylbutanoyl-CoA + Acceptor <=> 2-Methylbut-2-enoyl-CoA + Reduced acceptor (R03172, EC 1.3.8.5, 1.3.8.7). Catalysed by acyl-CoA dehydrogenase: AS9A_0262, AS9A_0439, AS9A_0761, AS9A_1680, AS9A_2951, AS9A_3047, AS9A_3730, AS9A_4405; short-chain 2-methylacyl-CoA dehydrogenase: AS9A_4351.
* (S,S)-Butane-2,3-diol <=> (S)-Acetoin. (S,S)-Butane-2,3-diol + NAD+ <=> (S)-Acetoin + NADH + H+ (R03707, EC 1.1.1.76). Catalysed by meso-butanediol dehydrogenase / (S,S)-butanediol dehydrogenase / diacetyl reductase: AS9A_4226.
* 5-Phosphoribosylamine <=> 5'-Phosphoribosylglycinamide. ATP + 5-Phosphoribosylamine + Glycine <=> ADP + Orthophosphate + 5'-Phosphoribosylglycinamide (R04144, EC 6.3.4.13). Catalysed by phosphoribosylamine---glycine ligase: purD (AS9A_0670).
* 5'-Phosphoribosylglycinamide <=> 5'-Phosphoribosyl-N-formylglycinamide. 10-Formyltetrahydrofolate + 5'-Phosphoribosylglycinamide <=> Tetrahydrofolate + 5'-Phosphoribosyl-N-formylglycinamide (R04325, EC 2.1.2.2). Catalysed by phosphoribosylglycinamide formyltransferase 1: purN (AS9A_3580).
* 5'-Phosphoribosyl-N-formylglycinamide <=> 2-(Formamido)-N1-(5'-phosphoribosyl)acetamidine. ATP + 5'-Phosphoribosyl-N-formylglycinamide + L-Glutamine + H2O <=> ADP + Orthophosphate + 2-(Formamido)-N1-(5'-phosphoribosyl)acetamidine + L-Glutamate (R04463, EC 6.3.5.3). Catalysed by phosphoribosylformylglycinamidine synthase subunit PurS: AS9A_0685; phosphoribosylformylglycinamidine synthase subunit PurQ / glutaminase: purQ; phosphoribosylformylglycinamidine synthase subunit PurL: purL (AS9A_0694).
* 2-(Formamido)-N1-(5'-phosphoribosyl)acetamidine <=> Aminoimidazole ribotide. ATP + 2-(Formamido)-N1-(5'-phosphoribosyl)acetamidine <=> ADP + Orthophosphate + Aminoimidazole ribotide (R04208, EC 6.3.3.1). Catalysed by phosphoribosylformylglycinamidine cyclo-ligase: purM (AS9A_0700).
* Aminoimidazole ribotide <=> 5-Carboxyamino-1-(5-phospho-D-ribosyl)imidazole. ATP + Aminoimidazole ribotide + HCO3- <=> ADP + Orthophosphate + 5-Carboxyamino-1-(5-phospho-D-ribosyl)imidazole (R07404, EC 6.3.4.18). Catalysed by 5-(carboxyamino)imidazole ribonucleotide synthase: purK (AS9A_3826).
* 5-Carboxyamino-1-(5-phospho-D-ribosyl)imidazole <=> 1-(5-Phospho-D-ribosyl)-5-amino-4-imidazolecarboxylate (R07405, EC 5.4.99.18). Catalysed by 5-(carboxyamino)imidazole ribonucleotide mutase: purE (AS9A_3825).
* 1-(5-Phospho-D-ribosyl)-5-amino-4-imidazolecarboxylate <=> 1-(5'-Phosphoribosyl)-5-amino-4-(N-succinocarboxamide)-imidazole. ATP + 1-(5-Phospho-D-ribosyl)-5-amino-4-imidazolecarboxylate + L-Aspartate <=> ADP + Orthophosphate + 1-(5'-Phosphoribosyl)-5-amino-4-(N-succinocarboxamide)-imidazole (R04591, EC 6.3.2.6). Catalysed by phosphoribosylaminoimidazole-succinocarboxamide synthase: purC (AS9A_0677).
* 1-(5'-Phosphoribosyl)-5-amino-4-(N-succinocarboxamide)-imidazole <=> 1-(5'-Phosphoribosyl)-5-amino-4-imidazolecarboxamide. 1-(5'-Phosphoribosyl)-5-amino-4-(N-succinocarboxamide)-imidazole <=> Fumarate + 1-(5'-Phosphoribosyl)-5-amino-4-imidazolecarboxamide (R04559, EC 4.3.2.2). Catalysed by adenylosuccinate lyase: purB (AS9A_0674).
* 1-(5'-Phosphoribosyl)-5-amino-4-imidazolecarboxamide <=> 1-(5'-Phosphoribosyl)-5-formamido-4-imidazolecarboxamide. 10-Formyltetrahydrofolate + 1-(5'-Phosphoribosyl)-5-amino-4-imidazolecarboxamide <=> Tetrahydrofolate + 1-(5'-Phosphoribosyl)-5-formamido-4-imidazolecarboxamide (R04560, EC 2.1.2.3). Catalysed by phosphoribosylaminoimidazolecarboxamide formyltransferase / IMP cyclohydrolase: purH.
* 5'-Phosphoribosylglycinamide <=> 5'-Phosphoribosyl-N-formylglycinamide. Formate + ATP + 5'-Phosphoribosylglycinamide <=> ADP + Orthophosphate + 5'-Phosphoribosyl-N-formylglycinamide (R06974, EC 6.3.1.21). Catalysed by phosphoribosylglycinamide formyltransferase 2: purT (AS9A_0523).
* (2S,3S)-3-Hydroxy-2-methylbutanoyl-CoA <=> 2-Methylacetoacetyl-CoA. (2S,3S)-3-Hydroxy-2-methylbutanoyl-CoA + NAD+ <=> 2-Methylacetoacetyl-CoA + NADH + H+ (R04203, EC 1.1.1.35). Catalysed by 3-hydroxyacyl-CoA dehydrogenase / enoyl-CoA hydratase / 3-hydroxybutyryl-CoA epimerase: fadB, fadB2.
* (2S,3S)-3-Hydroxy-2-methylbutanoyl-CoA <=> 2-Methylbut-2-enoyl-CoA. (2S,3S)-3-Hydroxy-2-methylbutanoyl-CoA <=> 2-Methylbut-2-enoyl-CoA + H2O (R04204, EC 4.2.1.17). Catalysed by enoyl-CoA hydratase: AS9A_2603, AS9A_3231; 3-hydroxyacyl-CoA dehydrogenase / enoyl-CoA hydratase / 3-hydroxybutyryl-CoA epimerase: fadB, fadB2.
* 2-Octaprenyl-6-methoxy-1,4-benzoquinone <=> 2-Octaprenyl-3-methyl-6-methoxy-1,4-benzoquinone. 2-Octaprenyl-6-methoxy-1,4-benzoquinone + S-Adenosyl-L-methionine <=> 2-Octaprenyl-3-methyl-6-methoxy-1,4-benzoquinone + S-Adenosyl-L-homocysteine (R04990). Catalysed by demethylmenaquinone methyltransferase / 2-methoxy-6-polyprenyl-1,4-benzoquinol methylase: ubiE.
* meso-2,3-Butanediol <=> (S)-Acetoin. meso-2,3-Butanediol + NAD+ <=> (S)-Acetoin + NADH + H+ (R10504, EC 1.1.1.-). Catalysed by (R,R)-butanediol dehydrogenase / meso-butanediol dehydrogenase / diacetyl reductase: AS9A_4240.
* meso-2,3-Butanediol <=> (R)-Acetoin. meso-2,3-Butanediol + NAD+ <=> (R)-Acetoin + NADH + H+ (R10505, EC 1.1.1.-). Catalysed by meso-butanediol dehydrogenase / (S,S)-butanediol dehydrogenase / diacetyl reductase: AS9A_4226.
* Very-long-chain acyl-CoA <=> Very-long-chain alpha-carboxyacyl-CoA. ATP + Very-long-chain acyl-CoA + HCO3- <=> ADP + Orthophosphate + Very-long-chain alpha-carboxyacyl-CoA (R13256, EC 6.4.1.-). Catalysed by acetyl-CoA/propionyl-CoA/long-chain acyl-CoA carboxylase, biotin carboxylase, biotin carboxyl carrier protein: AS9A_3838; long-chain acyl-CoA carboxylase carboxyl transferase subunit: AS9A_0109; propionyl-CoA/long-chain acyl-CoA carboxylase carboxyl transferase subunit: AS9A_3832.
* Bilirubin <=> Biliverdin. Bilirubin + Oxidised coenzyme F420-(gamma-Glu)n <=> Biliverdin + Reduced coenzyme F420-(gamma-Glu)n (R12481, EC 1.3.98.-). Catalysed by F420H(2)-dependent biliverdin reductase: AS9A_2024.
* Links Long-chain (3R)-3-hydroxyacyl-[acyl-carrier protein] and Long-chain trans-2-enoyl-[acyl-carrier protein]. Long-chain (3R)-3-hydroxyacyl-[acyl-carrier protein] <=> Long-chain trans-2-enoyl-[acyl-carrier protein] + H2O (R13260, EC 4.2.1.-). Catalysed by meromycolic acid (3R)-3-hydroxyacyl-[acyl-carrier protein] dehydratase HadA: AS9A_0395; meromycolic acid (3R)-3-hydroxyacyl-[acyl-carrier protein] dehydratase HadB: hadB.
* Links Very-long-chain (3R)-3-hydroxyacyl-[acyl-carrier protein] and Very-long-chain 3-oxoacyl-[acyl-carrier protein]. Very-long-chain (3R)-3-hydroxyacyl-[acyl-carrier protein] + NADP+ <=> Very-long-chain 3-oxoacyl-[acyl-carrier protein] + NADPH + H+ (R13263, EC 1.1.1.-). Catalysed by meromycolic acid 3-oxoacyl-[acyl-carrier protein] reductase: fabG1.
* Links Very-long-chain (3R)-3-hydroxyacyl-[acyl-carrier protein] and Very-long-chain trans-2-enoyl-[acyl-carrier protein]. Very-long-chain (3R)-3-hydroxyacyl-[acyl-carrier protein] <=> Very-long-chain trans-2-enoyl-[acyl-carrier protein] + H2O (R13264, EC 4.2.1.-). Catalysed by meromycolic acid (3R)-3-hydroxyacyl-[acyl-carrier protein] dehydratase HadA: AS9A_0395; meromycolic acid (3R)-3-hydroxyacyl-[acyl-carrier protein] dehydratase HadB: hadB.
* Links Very-long-chain acyl-[acyl-carrier protein] and Very-long-chain trans-2-enoyl-[acyl-carrier protein]. Very-long-chain acyl-[acyl-carrier protein] + NAD+ <=> Very-long-chain trans-2-enoyl-[acyl-carrier protein] + NADH + H+ (R13265, EC 1.3.1.118). Catalysed by meromycolic acid enoyl-[acyl-carrier protein] reductase: AS9A_1922.
* Meromycolic acid <=> Meromycoloyl-[acp Pks13]. ATP + Meromycolic acid + Acyl-carrier protein <=> AMP + Diphosphate + Meromycoloyl-[acp Pks13] (R13274, EC 6.2.1.-). Catalysed by fatty acyl-AMP ligase FadD32: AS9A_0107.
* Trehalose mycolic-beta-ketoester <=> Trehalose monomycolate. Trehalose monomycolate + NADP+ <=> Trehalose mycolic-beta-ketoester + NADPH + H+ (R13276). Catalysed by mycolic acid reductase: AS9A_1039.
* Trehalose monomycolate <=> Trehalose dimycolate + alpha,alpha-Trehalose. 2 Trehalose monomycolate <=> alpha,alpha-Trehalose + Trehalose dimycolate (R13277, EC 2.3.1.122). Catalysed by diacylglycerol O-acyltransferase / trehalose O-mycolyltransferase / mycolyltransferase Ag85: AS9A_0103, AS9A_2084.
* UDP-glucose <=> D-Glucose 1-phosphate. UTP + D-Glucose 1-phosphate <=> Diphosphate + UDP-glucose (R00289, EC 2.7.7.9). Catalysed by UTP--glucose-1-phosphate uridylyltransferase: galU2 (AS9A_3557).
* UDP-glucose <=> Amylose. UDP-glucose + Amylose <=> UDP + Amylose (R00292, EC 2.4.1.11). Catalysed by glycogen synthase: AS9A_3225.
* D-Fructose <=> D-Fructose 6-phosphate. ATP + D-Fructose <=> ADP + D-Fructose 6-phosphate (R00760, EC 2.7.1.4). Catalysed by fructokinase: AS9A_2636.
* Sucrose <=> D-Fructose. Sucrose + H2O <=> D-Fructose + D-Glucose (R00801, EC 3.2.1.20, 3.2.1.26). Catalysed by alpha-glucosidase: aglA (AS9A_1672), AS9A_1677, AS9A_3685; beta-fructofuranosidase: AS9A_1719.
* UDP-glucose <=> alpha,alpha'-Trehalose 6-phosphate. UDP-glucose + alpha-D-Glucose 6-phosphate <=> UDP + alpha,alpha'-Trehalose 6-phosphate (R02737, EC 2.4.1.15). Catalysed by trehalose 6-phosphate synthase: otsA (AS9A_0657).
* (S)-3-Methyl-2-oxopentanoic acid + Enzyme N6-(lipoyl)lysine <=> [Dihydrolipoyllysine-residue (2-methylpropanoyl)transferase] S-(2-methylbutanoyl)dihydrolipoyllysine + CO2 (R04225, EC 1.2.4.4). Catalysed by 2-oxoisovalerate dehydrogenase E1 component: AS9A_2449.
* Prephytoene diphosphate <=> all-trans-Phytoene + Diphosphate (R07270, EC 2.5.1.32). Catalysed by 15-cis-phytoene synthase: AS9A_1304.
* Enzyme N6-(dihydrolipoyl)lysine + NAD+ <=> Enzyme N6-(lipoyl)lysine + NADH + H+ (R07618, EC 1.8.1.4). Catalysed by dihydrolipoyl dehydrogenase: dldH1, dldH2.
* Long-chain acyl-[acyl-carrier protein] + NAD+ <=> Long-chain trans-2-enoyl-[acyl-carrier protein] + NADH + H+ (R13261, EC 1.3.1.118). Catalysed by meromycolic acid enoyl-[acyl-carrier protein] reductase: AS9A_1922.

[Other genes on the map]
* AS9A_0133: L-ornithine 5-monooxygenase [K10531; EC 1.14.13.195, 1.14.13.196]
* fabH (AS9A_2905): Putative 3-oxoacyl-ACP synthase [K11608; EC 2.3.1.301]
* fabH3 (AS9A_2908): Putative 3-oxoacyl-ACP synthase [K11608; EC 2.3.1.301]
* AS9A_1345: Hydrolase [K12251; EC 3.5.1.53]
* AS9A_0108: Polyketide synthase [K12437]

[Modules complete in this genome]
* Valine/isoleucine biosynthesis, pyruvate => valine / 2-oxobutanoate => isoleucine (M00019)
* Shikimate pathway, phosphoenolpyruvate + erythrose-4P => chorismate (M00022)
* Tryptophan biosynthesis, chorismate => tryptophan (M00023)
* C10-C20 isoprenoid biosynthesis, bacteria (M00364)
* C10-C20 isoprenoid biosynthesis, archaea (M00365)
* Histidine biosynthesis, PRPP => histidine (M00026)
* Threonine biosynthesis, aspartate => homoserine => threonine (M00018)
* C5 isoprenoid biosynthesis, non-mevalonate pathway (M00096)
* Lycopene biosynthesis, geranylgeranyl-PP => lycopene (M00097)
* Leucine biosynthesis, 2-oxoisovalerate => 2-oxoisocaproate (M00432)
* Siroheme biosynthesis, glutamyl-tRNA => siroheme (M00846)
* dTDP-L-Rha biosynthesis, Glc-1P => dTDP-L-Rha (M00793)
* Ergothioneine biosynthesis, bacteria, histidine => ergothioneine (M01062)
